Other glycan degradation - Escherichia coli LY180
KEGG pathway ecol00511
Organism: Escherichia coli LY180 (Prokaryotes > Bacteria > Enterobacteria > Escherichia)
Projected from a reference pathway through KEGG orthologs, so not all of it need apply to this organism.
Class: Metabolism > Glycan biosynthesis and metabolism

## Genes
* lacZ (LY180_02110): beta-D-galactosidase [K01190; EC 3.2.1.23]
* ebgA (LY180_15875): beta-D-galactosidase subunit alpha [K12111; EC 3.2.1.23]
* LY180_15880: hypothetical protein [K12112]
* ebgC (LY180_15885): beta-D-galactosidase subunit beta [K12112]
